A KEGG organism pathway
Organism: Pseudonocardia sp. HH130629-09 (Prokaryotes > Bacteria > Actinomycetota > Pseudonocardia)
Derived from the reference map by orthology, which does not show that the pathway is active here.

Reactions:
dTDP-glucose => dTDP-4-oxo-6-deoxy-D-glucose. dTDP-glucose <=> dTDP-4-oxo-6-deoxy-D-glucose + H2O (R06513, EC 4.2.1.46). Catalysed by dTDP-glucose 4,6-dehydratase: XF36_02835, XF36_05030.
dTDP-4-oxo-6-deoxy-D-glucose => dTDP-3,4-dioxo-2,6-dideoxy-D-glucose. dTDP-4-oxo-6-deoxy-D-glucose <=> dTDP-3,4-dioxo-2,6-dideoxy-D-glucose + H2O (R05518, EC 4.2.1.159). Catalysed by dTDP-4-dehydro-6-deoxy-alpha-D-glucopyranose 2,3-dehydratase: XF36_05045.

The pathway described above: Biosynthesis of vancomycin group antibiotics - Pseudonocardia sp. HH130629-09
KEGG pathway pseh01055
Class: Metabolism > Metabolism of terpenoids and polyketides
